AGORA2 Proteus mirabilis PR03: Transport, periplasmatic (part 1 of 2)
Organism: Proteus mirabilis PR03
346 reactions.
Reactions are grouped by the subsystem they have in other AGORA2 strains.

1. 2-Demethylmenaquinone 8 diffusion extracellular to periplasm
   2-Demethylmenaquinone 8 [extracellular] ⇌ 2-Demethylmenaquinone 8 [periplasm]

2. 2-Demethylmenaquinone 8 uptake via ABC transporter, periplasmatic
   2-Demethylmenaquinone 8 [periplasm] + ATP [cytoplasm] + H2O [cytoplasm] → 2-Demethylmenaquinone 8 [cytoplasm] + ADP [cytoplasm] + H+ [cytoplasm] + phosphate [cytoplasm]

3. L-dopa diffusion extracellular to periplasm
   L-dopa [extracellular] ⇌ L-dopa [periplasm]

4. L-Dopa/Dopamine antiport, periplasmatic
   L-dopa [periplasm] + Dopamine [cytoplasm] ⇌ L-dopa [cytoplasm] + Dopamine [periplasm]

5. Dopamine diffusion extracellular to periplasm
   Dopamine [extracellular] ⇌ Dopamine [periplasm]

6. 4-Aminobutanoate diffusion extracellular to periplasm
   4-Aminobutanoate [extracellular] ⇌ 4-Aminobutanoate [periplasm]

7. 4-aminobutyrate/glutamate antiport, periplasmatic
   4-Aminobutanoate [cytoplasm] + L-glutamate [periplasm] ⇌ 4-Aminobutanoate [periplasm] + L-glutamate [cytoplasm]

8. Na+/glutamate symport (reversible), periplasmatic
   L-glutamate [periplasm] + Sodium [periplasm] ⇌ L-glutamate [cytoplasm] + Sodium [cytoplasm]

9. 5-Fluorouracil diffusion extracellular to periplasm
   5-Fluorouracil [extracellular] ⇌ 5-Fluorouracil [periplasm]

10. 5-Fluorouracil transport via Faciliated Diffusion, periplasmatic
   5-Fluorouracil [periplasm] ⇌ 5-Fluorouracil [cytoplasm]

11. 7-Aminoclonazepam diffusion extracellular to periplasm
   7-Aminoclonazepam [extracellular] ⇌ 7-Aminoclonazepam [periplasm]

12. 7-Aminoclonazepam transport, reversible, hypothetical reaction, periplasmatic
   7-Aminoclonazepam [periplasm] ⇌ 7-Aminoclonazepam [cytoplasm]

13. acetaldehyde diffusion extracellular to periplasm
   Acetaldehyde [extracellular] ⇌ Acetaldehyde [periplasm]

14. Acetaldehyde Reversible Transport, periplasmatic
   Acetaldehyde [periplasm] ⇌ Acetaldehyde [cytoplasm]

15. N-acetyl-D-glucosamine diffusion extracellular to periplasm
   N-acetyl-D-glucosamine [extracellular] ⇌ N-acetyl-D-glucosamine [periplasm]

16. N-Acetyl-D-glucosamine transport via PEP:Pyr PTS, periplasmatic
   N-acetyl-D-glucosamine [periplasm] + Phosphoenolpyruvate [cytoplasm] → N-acetyl-D-glucosamine 6-phosphate(2-) [cytoplasm] + Pyruvate [cytoplasm]

17. acetate diffusion extracellular to periplasm
   Acetate [extracellular] ⇌ Acetate [periplasm]

18. acetate transporter, periplasmatic
   Acetate [periplasm] ⇌ Acetate [cytoplasm]

19. Adenosine diffusion extracellular to periplasm
   Adenosine [extracellular] ⇌ Adenosine [periplasm]

20. Adenosine Transport Cnt3, periplasmatic
   Adenosine [periplasm] + H+ [periplasm] ⇌ Adenosine [cytoplasm] + H+ [cytoplasm]

21. Adenosylcobalamin diffusion extracellular to periplasm
   Adenosylcobalamin [extracellular] ⇌ Adenosylcobalamin [periplasm]

22. Adenosylcobalamin transport via ABC system, periplasmatic
   Adenosylcobalamin [periplasm] + ATP [cytoplasm] + H2O [cytoplasm] → Adenosylcobalamin [cytoplasm] + ADP [cytoplasm] + H+ [cytoplasm] + phosphate [cytoplasm]

23. 2-Oxoglutarate diffusion extracellular to periplasm
   2-Oxoglutarate [extracellular] ⇌ 2-Oxoglutarate [periplasm]

24. 2-oxoglutarate reversible transport via symport, periplasmatic
   2-Oxoglutarate [periplasm] + H+ [periplasm] ⇌ 2-Oxoglutarate [cytoplasm] + H+ [cytoplasm]

25. L-alanyl-L-aspartate diffusion extracellular to periplasm
   L-alanyl-L-aspartate [extracellular] ⇌ L-alanyl-L-aspartate [periplasm]

26. L-alanyl-L-aspartate transport via ABC system, periplasmatic
   L-alanyl-L-aspartate [periplasm] + ATP [cytoplasm] + H2O [cytoplasm] → ADP [cytoplasm] + L-alanyl-L-aspartate [cytoplasm] + H+ [cytoplasm] + phosphate [cytoplasm]

27. L-alanyl-L-glutamine diffusion extracellular to periplasm
   L-alanyl-L-glutamine [extracellular] ⇌ L-alanyl-L-glutamine [periplasm]

28. L-alanyl-L-glutamine transport via ABC system, periplasmatic
   L-alanyl-L-glutamine [periplasm] + ATP [cytoplasm] + H2O [cytoplasm] → ADP [cytoplasm] + L-alanyl-L-glutamine [cytoplasm] + H+ [cytoplasm] + phosphate [cytoplasm]

29. L-alanyl-L-glutamate diffusion extracellular to periplasm
   L-alanyl-L-glutamate [extracellular] ⇌ L-alanyl-L-glutamate [periplasm]

30. L-alanyl-L-glutamate transport via ABC system, periplasmatic
   L-alanyl-L-glutamate [periplasm] + ATP [cytoplasm] + H2O [cytoplasm] → ADP [cytoplasm] + L-alanyl-L-glutamate [cytoplasm] + H+ [cytoplasm] + phosphate [cytoplasm]

31. L-alanylglycine diffusion extracellular to periplasm
   L-alanylglycine [extracellular] ⇌ L-alanylglycine [periplasm]

32. L-alanylglycine transport via ABC system, periplasmatic
   L-alanylglycine [periplasm] + ATP [cytoplasm] + H2O [cytoplasm] → ADP [cytoplasm] + L-alanylglycine [cytoplasm] + H+ [cytoplasm] + phosphate [cytoplasm]

33. L-alanyl-L-histidine diffusion extracellular to periplasm
   L-alanyl-L-histidine [extracellular] ⇌ L-alanyl-L-histidine [periplasm]

34. L-alanyl-L-histidine transport via ABC system, periplasmatic
   L-alanyl-L-histidine [periplasm] + ATP [cytoplasm] + H2O [cytoplasm] → ADP [cytoplasm] + L-alanyl-L-histidine [cytoplasm] + H+ [cytoplasm] + phosphate [cytoplasm]

35. L-alanyl-L-leucine diffusion extracellular to periplasm
   L-alanyl-L-leucine [extracellular] ⇌ L-alanyl-L-leucine [periplasm]

36. L-alanyl-L-leucine transport via ABC system, periplasmatic
   L-alanyl-L-leucine [periplasm] + ATP [cytoplasm] + H2O [cytoplasm] → ADP [cytoplasm] + L-alanyl-L-leucine [cytoplasm] + H+ [cytoplasm] + phosphate [cytoplasm]

37. L-alanyl-L-threonine diffusion extracellular to periplasm
   L-alanyl-L-threonine [extracellular] ⇌ L-alanyl-L-threonine [periplasm]

38. L-alanyl-L-threonine transport via ABC system, periplasmatic
   L-alanyl-L-threonine [periplasm] + ATP [cytoplasm] + H2O [cytoplasm] → ADP [cytoplasm] + L-alanyl-L-threonine [cytoplasm] + H+ [cytoplasm] + phosphate [cytoplasm]

39. D-alanine diffusion extracellular to periplasm
   D-alanine [extracellular] ⇌ D-alanine [periplasm]

40. D-Alanine Transport via Proton Symport, periplasmatic
   D-alanine [periplasm] + H+ [periplasm] ⇌ D-alanine [cytoplasm] + H+ [cytoplasm]

41. L-alanine diffusion extracellular to periplasm
   L-alanine [extracellular] ⇌ L-alanine [periplasm]

42. Transport of Alanine via Pat4, periplasmatic
   L-alanine [periplasm] ⇌ L-alanine [cytoplasm]

43. L-alanine transport in via proton symport, periplasmatic
   L-alanine [periplasm] + H+ [periplasm] → L-alanine [cytoplasm] + H+ [cytoplasm]

44. 7-Amino Nitrozepam diffusion extracellular to periplasm
   7-Amino Nitrozepam [extracellular] ⇌ 7-Amino Nitrozepam [periplasm]

45. 7-Amino Nitrozepam transport, reversible, hypothetical reaction, periplasmatic
   7-Amino Nitrozepam [periplasm] ⇌ 7-Amino Nitrozepam [cytoplasm]

46. Arbutin diffusion extracellular to periplasm
   Arbutin [extracellular] ⇌ Arbutin [periplasm]

47. arbutin transport via PEP:Pyr PTS, periplasmatic
   Arbutin [periplasm] + Phosphoenolpyruvate [cytoplasm] → Arbutin 6-phosphate [cytoplasm] + Pyruvate [cytoplasm]

48. L-arginine diffusion extracellular to periplasm
   L-arginine [extracellular] ⇌ L-arginine [periplasm]

49. Y+Lat2 Utilized Transport, periplasmatic
   L-arginine [periplasm] + Ornithine [cytoplasm] ⇌ L-arginine [cytoplasm] + Ornithine [periplasm]

50. orntithine reversible transport in via proton symport, periplasmatic
   H+ [periplasm] + Ornithine [periplasm] ⇌ H+ [cytoplasm] + Ornithine [cytoplasm]

51. putrescine/ornithine antiporter, periplasmatic
   Ornithine [cytoplasm] + Putrescine [periplasm] ⇌ Ornithine [periplasm] + Putrescine [cytoplasm]

52. Ornithine diffusion extracellular to periplasm
   Ornithine [extracellular] ⇌ Ornithine [periplasm]

53. arsenite diffusion extracellular to periplasm
   arsenite [extracellular] ⇌ arsenite [periplasm]

54. arsenite transport via diffusion, periplasmatic
   arsenite [periplasm] ⇌ arsenite [cytoplasm]

55. arsenate diffusion extracellular to periplasm
   arsenate [extracellular] ⇌ arsenate [periplasm]

56. Arsenate transport via permease, periplasmatic
   arsenate [periplasm] ⇌ arsenate [cytoplasm]

57. L-aspartate diffusion extracellular to periplasm
   L-aspartate [extracellular] ⇌ L-aspartate [periplasm]

58. L-aspartate transport via ABC system, periplasmatic, EC 3.6.3.21
   L-aspartate [periplasm] + ATP [cytoplasm] + H2O [cytoplasm] → ADP [cytoplasm] + L-aspartate [cytoplasm] + H+ [cytoplasm] + phosphate [cytoplasm]

59. L-asparate transport via proton symport (3 H), periplasmatic
   L-aspartate [periplasm] + 3 H+ [periplasm] → L-aspartate [cytoplasm] + 3 H+ [cytoplasm]

60. chenodeoxycholate diffusion extracellular to periplasm
   chenodeoxycholate [extracellular] ⇌ chenodeoxycholate [periplasm]

61. calcium(2+) diffusion extracellular to periplasm, EC 3.6.3.8
   calcium(2+) [extracellular] ⇌ calcium(2+) [periplasm]

62. Calcium transport via proton antiport, irreversible, periplasmatic
   calcium(2+) [periplasm] + H+ [cytoplasm] → calcium(2+) [cytoplasm] + H+ [periplasm]

63. Cob(I)alamin diffusion extracellular to periplasm
   Cob(I)alamin [extracellular] ⇌ Cob(I)alamin [periplasm]

64. Cob(1)alamin transport via ABC system, periplasmatic, EC 3.6.3.33
   ATP [cytoplasm] + Cob(I)alamin [periplasm] + H2O [cytoplasm] → ADP [cytoplasm] + Cob(I)alamin [cytoplasm] + H+ [cytoplasm] + phosphate [cytoplasm]

65. Cob(II)alamin diffusion extracellular to periplasm
   Cob(II)alamin [extracellular] ⇌ Cob(II)alamin [periplasm]

66. Cob(II)alamin transport via ABC system, periplasmatic
   ATP [cytoplasm] + Cob(II)alamin [periplasm] + H2O [cytoplasm] → ADP [cytoplasm] + Cob(II)alamin [cytoplasm] + H+ [cytoplasm] + phosphate [cytoplasm]

67. cadmium transport out via ABC system, periplasmatic
   ATP [cytoplasm] + Cadmium [cytoplasm] + H2O [cytoplasm] → ADP [cytoplasm] + Cadmium [periplasm] + H+ [cytoplasm] + phosphate [cytoplasm]

68. cadmium transport out via antiport, reversible, periplasmatic
   Cadmium [cytoplasm] + H+ [periplasm] + potassium [periplasm] ⇌ Cadmium [periplasm] + H+ [cytoplasm] + potassium [cytoplasm]

69. Cadmium diffusion extracellular to periplasm
   Cadmium [extracellular] ⇌ Cadmium [periplasm]

70. potassium transport via uniport reversible (facilitated diffusion), periplasmatic
   potassium [periplasm] ⇌ potassium [cytoplasm]

71. potassium proton antiporter irreversible, periplasmatic
   H+ [periplasm] + potassium [cytoplasm] → H+ [cytoplasm] + potassium [periplasm]

72. potassium diffusion extracellular to periplasm
   potassium [extracellular] ⇌ potassium [periplasm]

73. ZN2t4, periplasmatic
   H+ [periplasm] + potassium [periplasm] + Zinc [cytoplasm] ⇌ H+ [cytoplasm] + potassium [cytoplasm] + Zinc [periplasm]

74. Zinc diffusion extracellular to periplasm
   Zinc [extracellular] ⇌ Zinc [periplasm]

75. zinc transport via ABC system, periplasmatic, EC 3.6.3.5
   ATP [cytoplasm] + H2O [cytoplasm] + Zinc [periplasm] → ADP [cytoplasm] + H+ [cytoplasm] + phosphate [cytoplasm] + Zinc [cytoplasm]

76. L-cysteinylglycine diffusion extracellular to periplasm
   L-cysteinylglycine [extracellular] ⇌ L-cysteinylglycine [periplasm]

77. L-cysteinylglycine transport via ABC system, periplasmatic
   ATP [cytoplasm] + L-cysteinylglycine [periplasm] + H2O [cytoplasm] → ADP [cytoplasm] + L-cysteinylglycine [cytoplasm] + H+ [cytoplasm] + phosphate [cytoplasm]

78. Chloramphenicol diffusion extracellular to periplasm
   Chloramphenicol [extracellular] ⇌ Chloramphenicol [periplasm]

79. Chloramphenicol transport, reversible, hypothetical reaction, periplasmatic
   Chloramphenicol [periplasm] ⇌ Chloramphenicol [cytoplasm]

80. Cholate diffusion extracellular to periplasm
   Cholate [extracellular] ⇌ Cholate [periplasm]

81. Choline diffusion extracellular to periplasm
   Choline [extracellular] ⇌ Choline [periplasm]

82. choline transport via proton symport, reversible, periplasmatic
   Choline [periplasm] + H+ [periplasm] ⇌ Choline [cytoplasm] + H+ [cytoplasm]

83. Citrate diffusion extracellular to periplasm
   Citrate [extracellular] ⇌ Citrate [periplasm]

84. citrate transport in via proton symport, periplasmatic
   Citrate [periplasm] + H+ [periplasm] → Citrate [cytoplasm] + H+ [cytoplasm]

85. iron (III) dicitrate transport via ABC system, periplasmatic
   ATP [cytoplasm] + 2 Citrate [periplasm] + Fe3+ [periplasm] + H2O [cytoplasm] → ADP [cytoplasm] + 2 Citrate [cytoplasm] + Fe3+ [cytoplasm] + H+ [cytoplasm] + phosphate [cytoplasm]

86. Chloride diffusion extracellular to periplasm
   Chloride [extracellular] ⇌ Chloride [periplasm]

87. Major Facilitator(MFS) TCDB:2.A.1.14.6, periplasmatic
   Chloride [periplasm] ⇌ Chloride [cytoplasm]

88. carbon dioxide diffusion extracellular to periplasm
   CO2 [extracellular] ⇌ CO2 [periplasm]

89. CO2 Transporter via Diffusion, periplasmatic
   CO2 [periplasm] ⇌ CO2 [cytoplasm]

90. Co2+ diffusion extracellular to periplasm
   Co2+ [extracellular] ⇌ Co2+ [periplasm]

91. cobalt transport in/out via permease (no H+), periplasmatic
   Co2+ [cytoplasm] ⇌ Co2+ [periplasm]

92. L-Carnitine diffusion extracellular to periplasm
   L-Carnitine [extracellular] ⇌ L-Carnitine [periplasm]

93. Carnitine/butyrobetaine antiporter, periplasmatic
   L-Carnitine [periplasm] + gamma-butyrobetaine [cytoplasm] ⇌ L-Carnitine [cytoplasm] + gamma-butyrobetaine [periplasm]

94. gamma-butyrobetaine diffusion extracellular to periplasm
   gamma-butyrobetaine [extracellular] ⇌ gamma-butyrobetaine [periplasm]

95. cytosine diffusion extracellular to periplasm
   cytosine [extracellular] ⇌ cytosine [periplasm]

96. cytosine transport in via proton symport, periplasmatic
   cytosine [periplasm] + H+ [periplasm] → cytosine [cytoplasm] + H+ [cytoplasm]

97. crotonobetaine diffusion extracellular to periplasm
   crotonobetaine [extracellular] ⇌ crotonobetaine [periplasm]

98. Crotonobetaine transport, periplasmatic
   crotonobetaine [cytoplasm] → crotonobetaine [periplasm]

99. Cu2+ diffusion extracellular to periplasm
   Cu2+ [extracellular] ⇌ Cu2+ [periplasm]

100. Copper transport via ABC system, periplasmatic
   ATP [cytoplasm] + Cu2+ [periplasm] + H2O [cytoplasm] → ADP [cytoplasm] + Cu2+ [cytoplasm] + H+ [cytoplasm] + phosphate [cytoplasm]

101. Copper export via ATPase, periplasmatic
   ATP [cytoplasm] + Cu2+ [cytoplasm] + H2O [cytoplasm] → ADP [cytoplasm] + Cu2+ [periplasm] + H+ [cytoplasm] + phosphate [cytoplasm]

102. Cytidine diffusion extracellular to periplasm
   Cytidine [extracellular] ⇌ Cytidine [periplasm]

103. Cytidine Transport in via Proton Symport, Reversible, periplasmatic
   Cytidine [periplasm] + H+ [periplasm] ⇌ Cytidine [cytoplasm] + H+ [cytoplasm]

104. Clonazepam diffusion extracellular to periplasm
   Clonazepam [extracellular] ⇌ Clonazepam [periplasm]

105. Clonazepam transport, reversible, hypothetical reaction, periplasmatic
   Clonazepam [periplasm] ⇌ Clonazepam [cytoplasm]

106. 2-deoxyadenosine diffusion extracellular to periplasm
   2-deoxyadenosine [extracellular] ⇌ 2-deoxyadenosine [periplasm]

107. deoxyadenosine transport in via proton symport reversible, periplasmatic
   2-deoxyadenosine [periplasm] + H+ [periplasm] ⇌ 2-deoxyadenosine [cytoplasm] + H+ [cytoplasm]

108. deoxycholic acid diffusion extracellular to periplasm
   deoxycholic acid [extracellular] ⇌ deoxycholic acid [periplasm]

109. Deoxycytidine diffusion extracellular to periplasm
   Deoxycytidine [extracellular] ⇌ Deoxycytidine [periplasm]

110. deoxycytidine transport in via proton symport reversible, periplasmatic
   Deoxycytidine [periplasm] + H+ [periplasm] ⇌ Deoxycytidine [cytoplasm] + H+ [cytoplasm]

111. laurate diffusion extracellular to periplasm
   laurate [extracellular] ⇌ laurate [periplasm]

112. Fatty acid (dodecanoate) transport via facilitated irreversible diffusion, periplasmatic
   laurate [periplasm] ⇌ laurate [cytoplasm]

113. Gemcitabine diffusion extracellular to periplasm
   Gemcitabine [extracellular] ⇌ Gemcitabine [periplasm]

114. Cytidine Deaminase (Gemcitabine), periplasmatic
   Gemcitabine + H2O + H+ → 2,2-Difluorodeoxyuridine + Ammonium  (periplasm)

115. 2,2-Difluorodeoxyuridine diffusion extracellular to periplasm
   2,2-Difluorodeoxyuridine [extracellular] ⇌ 2,2-Difluorodeoxyuridine [periplasm]

116. glycochenodeoxycholate diffusion extracellular to periplasm
   glycochenodeoxycholate [extracellular] ⇌ glycochenodeoxycholate [periplasm]

117. Deoxyguanosine diffusion extracellular to periplasm
   Deoxyguanosine [extracellular] ⇌ Deoxyguanosine [periplasm]

118. deoxyguanosine transport in via proton symport, periplasmatic
   Deoxyguanosine [periplasm] + H+ [periplasm] → Deoxyguanosine [cytoplasm] + H+ [cytoplasm]

119. Deoxyinosine diffusion extracellular to periplasm
   Deoxyinosine [extracellular] ⇌ Deoxyinosine [periplasm]

120. deoxyinosine transport in via proton symport, periplasmatic
   Deoxyinosine [periplasm] + H+ [periplasm] → Deoxyinosine [cytoplasm] + H+ [cytoplasm]

121. Dimethyl sulfoxide diffusion extracellular to periplasm
   Dimethyl sulfoxide [extracellular] ⇌ Dimethyl sulfoxide [periplasm]

122. Dimethyl sulfide diffusion extracellular to periplasm
   Dimethyl sulfide [extracellular] ⇌ Dimethyl sulfide [periplasm]

123. 2-deoxy-D-ribose diffusion extracellular to periplasm
   2-deoxy-D-ribose [extracellular] ⇌ 2-deoxy-D-ribose [periplasm]

124. Deoxyribose transport via ABC system, periplasmatic
   ATP [cytoplasm] + 2-deoxy-D-ribose [periplasm] + H2O [cytoplasm] → ADP [cytoplasm] + 2-deoxy-D-ribose [cytoplasm] + H+ [cytoplasm] + phosphate [cytoplasm]

125. Deoxyuridine diffusion extracellular to periplasm
   Deoxyuridine [extracellular] ⇌ Deoxyuridine [periplasm]

126. deoxyuridine transport in via proton symport, periplasmatic
   Deoxyuridine [periplasm] + H+ [periplasm] → Deoxyuridine [cytoplasm] + H+ [cytoplasm]

127. ethanol diffusion extracellular to periplasm
   Ethanol [extracellular] ⇌ Ethanol [periplasm]

128. ethanol reversible transport via proton symport, periplasmatic
   Ethanol [periplasm] + H+ [periplasm] ⇌ Ethanol [cytoplasm] + H+ [cytoplasm]

129. 5-Fluorocytosine diffusion extracellular to periplasm
   5-Fluorocytosine [extracellular] ⇌ 5-Fluorocytosine [periplasm]

130. 5-fluorocytosine transport via Faciliated Diffusion, periplasmatic
   5-Fluorocytosine [periplasm] ⇌ 5-Fluorocytosine [cytoplasm]

131. Fe2+ diffusion extracellular to periplasm
   Fe2+ [extracellular] ⇌ Fe2+ [periplasm]

132. iron (II) transport via ABC system, periplasmatic
   ATP [cytoplasm] + Fe2+ [periplasm] + H2O [cytoplasm] → ADP [cytoplasm] + Fe2+ [cytoplasm] + H+ [cytoplasm] + phosphate [cytoplasm]

133. Fe3+ diffusion extracellular to periplasm
   Fe3+ [extracellular] ⇌ Fe3+ [periplasm]

134. iron (III) transport via ABC system, periplasmatic, EC 3.6.3.30
   ATP [cytoplasm] + Fe3+ [periplasm] + H2O [cytoplasm] → ADP [cytoplasm] + Fe3+ [cytoplasm] + H+ [cytoplasm] + phosphate [cytoplasm]

135. iron III transport, periplasmatic
   Fe3+ [periplasm] → Fe3+ [cytoplasm]

136. Formate diffusion extracellular to periplasm
   Formate [extracellular] ⇌ Formate [periplasm]

137. formate transport in via proton symport, periplasmatic
   Formate [periplasm] + H+ [periplasm] ⇌ Formate [cytoplasm] + H+ [cytoplasm]

138. D-Fructose diffusion extracellular to periplasm
   D-Fructose [extracellular] ⇌ D-Fructose [periplasm]

139. D-fructose transport via PEP:Pyr PTS, periplasmatic
   D-Fructose [periplasm] + Phosphoenolpyruvate [cytoplasm] → D-Fructose 1-phosphate [cytoplasm] + Pyruvate [cytoplasm]

140. Fumarate diffusion extracellular to periplasm
   Fumarate [extracellular] ⇌ Fumarate [periplasm]

141. fumarate reversible transport via symport, periplasmatic
   Fumarate [periplasm] + H+ [periplasm] ⇌ Fumarate [cytoplasm] + H+ [cytoplasm]

142. galactitol diffusion extracellular to periplasm
   galactitol [extracellular] ⇌ galactitol [periplasm]

143. Galactitol transport via PEP:Pyr PTS, periplasmatic
   galactitol [periplasm] + Phosphoenolpyruvate [cytoplasm] → Galactitol 1-phosphate [cytoplasm] + Pyruvate [cytoplasm]

144. D-Glucosamine diffusion extracellular to periplasm
   D-Glucosamine [extracellular] ⇌ D-Glucosamine [periplasm]

145. D-glucosamine transport via PEP:Pyr PTS, periplasmatic
   D-Glucosamine [periplasm] + Phosphoenolpyruvate [cytoplasm] → D-Glucosamine 6-phosphate [cytoplasm] + Pyruvate [cytoplasm]

146. gamma-butyrobetaine transport, periplasmatic
   gamma-butyrobetaine [cytoplasm] → gamma-butyrobetaine [periplasm]

147. glycolaldehyde diffusion extracellular to periplasm
   glycolaldehyde [extracellular] ⇌ glycolaldehyde [periplasm]

148. Glycoaldehydye reversible transport, periplasmatic
   glycolaldehyde [periplasm] ⇌ glycolaldehyde [cytoplasm]

149. Glycocholate diffusion extracellular to periplasm
   glycocholate [extracellular] ⇌ glycocholate [periplasm]

150. D-gluconate diffusion extracellular to periplasm
   D-gluconate [extracellular] ⇌ D-gluconate [periplasm]

151. D-glucose diffusion extracellular to periplasm
   D-glucose [extracellular] ⇌ D-glucose [periplasm]

152. D-glucose transport via ABC system, periplasmatic, EC 3.6.3.17
   ATP [cytoplasm] + D-glucose [periplasm] + H2O [cytoplasm] → ADP [cytoplasm] + D-glucose [cytoplasm] + H+ [cytoplasm] + phosphate [cytoplasm]

153. D-glucose transport via PEP:Pyr PTS, periplasmatic
   D-glucose [periplasm] + Phosphoenolpyruvate [cytoplasm] → D-Glucose 6-phosphate [cytoplasm] + Pyruvate [cytoplasm]

154. L-glutamate diffusion extracellular to periplasm
   L-glutamate [extracellular] ⇌ L-glutamate [periplasm]

155. L-glutamate transport via ABC system, periplasmatic, EC 3.6.3.21
   ATP [cytoplasm] + L-glutamate [periplasm] + H2O [cytoplasm] → ADP [cytoplasm] + L-glutamate [cytoplasm] + H+ [cytoplasm] + phosphate [cytoplasm]

156. Glycyl-L-asparagine diffusion extracellular to periplasm
   Glycyl-L-asparagine [extracellular] ⇌ Glycyl-L-asparagine [periplasm]

157. Glycyl-L-asparagine transport via ABC system, periplasmatic
   ATP [cytoplasm] + Glycyl-L-asparagine [periplasm] + H2O [cytoplasm] → ADP [cytoplasm] + Glycyl-L-asparagine [cytoplasm] + H+ [cytoplasm] + phosphate [cytoplasm]

158. Glycyl-L-aspartate diffusion extracellular to periplasm
   Glycyl-L-aspartate [extracellular] ⇌ Glycyl-L-aspartate [periplasm]

159. Glycyl-L-aspartate transport via ABC system, periplasmatic
   ATP [cytoplasm] + Glycyl-L-aspartate [periplasm] + H2O [cytoplasm] → ADP [cytoplasm] + Glycyl-L-aspartate [cytoplasm] + H+ [cytoplasm] + phosphate [cytoplasm]

160. glycine betaine diffusion extracellular to periplasm
   glycine betaine [extracellular] ⇌ glycine betaine [periplasm]

161. Glycine betaine transport via ABC system, periplasmatic
   ATP [cytoplasm] + glycine betaine [periplasm] + H2O [cytoplasm] → ADP [cytoplasm] + glycine betaine [cytoplasm] + H+ [cytoplasm] + phosphate [cytoplasm]

162. Glycerol 3-phosphate diffusion extracellular to periplasm
   Glycerol 3-phosphate [extracellular] ⇌ Glycerol 3-phosphate [periplasm]

163. sn-Glycerol 3-phosphate transport via ABC system, periplasmatic, EC 3.6.3.20
   ATP [cytoplasm] + Glycerol 3-phosphate [periplasm] + H2O [cytoplasm] → ADP [cytoplasm] + Glycerol 3-phosphate [cytoplasm] + H+ [cytoplasm] + phosphate [cytoplasm]

164. glycerol-3-phosphate transport in via proton symport irreversible, periplasmatic
   Glycerol 3-phosphate [periplasm] + H+ [periplasm] → Glycerol 3-phosphate [cytoplasm] + H+ [cytoplasm]

165. Gly-Cys diffusion extracellular to periplasm
   Gly-Cys [extracellular] ⇌ Gly-Cys [periplasm]

166. Gly-Cys ABC transporter, periplasmatic
   ATP [cytoplasm] + Gly-Cys [periplasm] + H2O [cytoplasm] → ADP [cytoplasm] + Gly-Cys [cytoplasm] + H+ [cytoplasm] + phosphate [cytoplasm]

167. Glycerol diffusion extracellular to periplasm
   Glycerol [extracellular] ⇌ Glycerol [periplasm]

168. Glycerol Transport via Channel, periplasmatic
   Glycerol [cytoplasm] ⇌ Glycerol [periplasm]

169. Glycyl-L-glutamine diffusion extracellular to periplasm
   Glycyl-L-glutamine [extracellular] ⇌ Glycyl-L-glutamine [periplasm]

170. Glycyl-L-glutamine transport via ABC system, periplasmatic
   ATP [cytoplasm] + Glycyl-L-glutamine [periplasm] + H2O [cytoplasm] → ADP [cytoplasm] + Glycyl-L-glutamine [cytoplasm] + H+ [cytoplasm] + phosphate [cytoplasm]

171. Glycyl-L-glutamate diffusion extracellular to periplasm
   Glycyl-L-glutamate [extracellular] ⇌ Glycyl-L-glutamate [periplasm]

172. Glycyl-L-glutamate transport via ABC system, periplasmatic
   ATP [cytoplasm] + Glycyl-L-glutamate [periplasm] + H2O [cytoplasm] → ADP [cytoplasm] + Glycyl-L-glutamate [cytoplasm] + H+ [cytoplasm] + phosphate [cytoplasm]